Arginine and proline metabolism in Escherichia coli MS 85 1
Subsystem of AGORA2 Escherichia coli MS 85 1, a genome-scale metabolic model of Escherichia coli MS 85 1, version 2.01. It holds 44 reactions and 64 genes.

1. 1-Pyrroline-4-hydroxy-2-carboxylate aminohydrolase (decyclizing), EC 3.5.4.22
   1-Pyrroline-4-hydroxy-2-carboxylate + H2O + H+ ⇌ 2,5-Dioxopentanoate + Ammonium  (cytosol)
   Genes: HMPREF9350_RS17575

2. 5-deoxyadenosine nuclosidase
   5-Deoxyadenosine + H2O → 5-deoxyribose + Adenine  (cytosol)

3. Trans-aconitate methyltransferase, EC 2.1.1.144
   trans-Aconitate + S-Adenosyl-L-methionine → E-3-carboxy-2-pentenedioate 6-methyl ester + S-Adenosyl-L-homocysteine  (cytosol)
   Genes: HMPREF9350_RS07395 or WP_001286581.1

4. S-Adenosyl-L-methionine:[myelin-basic-protein]-arginine N-omega methyltransferase
   S-Adenosyl-L-methionine + [Myeline basic protein] L-arginine ⇌ S-Adenosyl-L-homocysteine + H+ + [Myeline basic protein] N(omega)-methyl-L-arginine  (cytosol)
   Genes: WP_000096053.1

5. acetylornithine transaminase, EC 2.6.1.11
   N(2)-acetyl-L-ornithine + 2-Oxoglutarate ⇌ 2-acetamido-5-oxopentanoate + L-glutamate  (cytosol)
   Genes: 679202.3.4214_7.peg

6. glutamate 5-kinase, EC 2.7.2.11
   ATP + L-glutamate → ADP + L-Glutamate 5-phosphate  (cytosol)
   Genes: 679202.3.4123.peg

7. Glutamate-5-semialdehyde dehydrogenase, reversible, EC 1.2.1.41
   L-Glutamate 5-phosphate + H+ + NADPH ⇌ L-Glutamate 5-semialdehyde + NADP+ + phosphate  (cytosol)
   Genes: 679202.3.4124.peg

8. ornithine transacetylase, EC 2.3.1.35
   N(2)-acetyl-L-ornithine + L-glutamate ⇌ N-acetyl-L-glutamate(2-) + Ornithine  (cytosol)
   Genes: 679202.3.4215_17.peg

9. acetylglutamate kinase, EC 2.7.2.8
   N-acetyl-L-glutamate(2-) + ATP → N-acetyl-L-gamma-glutamyl phosphate(3-) + ADP  (cytosol)
   Genes: (HMPREF9350_RS06010 or WP_001295507.1) or (HMPREF9350_RS06010 or WP_001295507.1)

10. L-Arginine:glycine amidinotransferase
   4-Aminobutanoate + L-arginine ⇌ 4-Guanidinobutanoate + Ornithine  (cytosol)
   Genes: HMPREF9350_RS24910 or HMPREF9350_RS15540 or HMPREF9350_RS18720 or HMPREF9350_RS05950

11. 4-Guanidinobutanoate amidinohydrolase
   4-Guanidinobutanoate + H2O ⇌ 4-Aminobutanoate + Urea  (cytosol)
   Genes: HMPREF9350_RS17925 or WP_001299008.1

12. Adenosylmethionine Decarboxylase, EC 4.1.1.50
   S-Adenosyl-L-methionine + H+ → S-Adenosylmethioninamine + CO2  (cytosol)
   Genes: HMPREF9350_RS12000

13. allophanate hydrolase, EC 3.5.1.54
   Allophanate + H2O + 3 H+ → 2 CO2 + 2 Ammonium  (cytosol)
   Genes: HMPREF9350_RS25790 and HMPREF9350_RS25795

14. amidase, EC 3.5.1.4
   4-Guanidinobutanamide + H2O → 4-Guanidinobutanoate + Ammonium  (cytosol)
   Genes: HMPREF9350_RS06540

15. amidase, EC 3.5.1.4
   H2O + 2-Phenylacetamide → Ammonium + phenylacetate  (cytosol)
   Genes: HMPREF9350_RS06540

16. amidase, EC 3.5.1.4
   Acetamide + H2O → Acetate + Ammonium  (cytosol)
   Genes: HMPREF9350_RS06540

17. amidase, EC 3.5.1.4
   Acrylamide + H2O → acrylate + Ammonium  (cytosol)
   Genes: HMPREF9350_RS06540

18. arginine decarboxylase, EC 4.1.1.19
   L-arginine + H+ → agmatinium(2+) + CO2  (cytosol)
   Genes: HMPREF9350_RS06665 or HMPREF9350_RS19395 or (WP_000978682.1 or WP_001295380.1)

19. agmatinase, EC 3.5.3.11
   agmatinium(2+) + H2O → Putrescine + Urea  (cytosol)
   Genes: HMPREF9350_RS19405 or WP_000105566.1

20. Spermidine:putrescine 4-aminobutyltransferase
   Putrescine + Spermidine ⇌ trimethylenediaminium + Homospermidine  (cytosol)
   Genes: WP_001297633.1 or HMPREF9350_RS05910

21. Putrescine:putrescine 4-aminobutyltransferase (ammonia-forming)
   2 Putrescine ⇌ Homospermidine + Ammonium  (cytosol)
   Genes: HMPREF9350_RS05910 or WP_001297633.1

22. Putrescine Transaminase, EC 2.6.1.29
   2-Oxoglutarate + Putrescine → 4-Aminobutanal + L-glutamate  (cytosol)
   Genes: WP_001297164.1 or HMPREF9350_RS21315

23. Arginine racemase
   L-arginine ⇌ D-arginine  (cytosol)
   Genes: HMPREF9350_RS08255 or HMPREF9350_RS12820

24. Arginine succinyltransferase, EC 2.3.1.109
   L-arginine + Succinyl-CoA → CoA + H+ + N2-Succinyl-L-arginine  (cytosol)
   Genes: WP_000989414.1 or HMPREF9350_RS22595

25. Succinylarginine dihydrolase, EC 2.6.1.69
   2 H2O + 2 H+ + N2-Succinyl-L-arginine → CO2 + 2 Ammonium + N2-Succinyl-L-ornithine  (cytosol)
   Genes: WP_000995005.1 or HMPREF9350_RS22585

26. Succinylornithine transaminase, EC 2.6.1.81
   2-Oxoglutarate + N2-Succinyl-L-ornithine → L-glutamate + N2-Succinyl-L-glutamate 5-semialdehyde  (cytosol)
   Genes: HMPREF9350_RS22600

27. Succinylglutamic semialdehyde dehydrogenase, EC 1.2.1.71
   H2O + NAD+ + N2-Succinyl-L-glutamate 5-semialdehyde → 2 H+ + NADH + N2-Succinyl-L-glutamate  (cytosol)
   Genes: HMPREF9350_RS22590

28. Succinylglutamate desuccinylase, EC 3.5.1.96
   H2O + N2-Succinyl-L-glutamate → L-glutamate + Succinate  (cytosol)
   Genes: (WP_000368492.1 or HMPREF9350_RS22580) or (WP_000368492.1 or HMPREF9350_RS22580)

29. Carbamate kinase
   ATP + CO2 + Ammonium → ADP + Carbamoyl phosphate + 2 H+  (cytosol)
   Genes: WP_000855388.1 or HMPREF9350_RS17990 or WP_000661649.1 or HMPREF9350_RS17080

30. N-acetylornithine carbamoyltransferase, EC 2.1.3.9
   N(2)-acetyl-L-ornithine + Carbamoyl phosphate → N-Acetyl-L-citrulline + phosphate  (cytosol)
   Genes: HMPREF9350_RS18715 or WP_000098614.1 or HMPREF9350_RS19415 or WP_000087298.1

31. Creatinine iminohydrolase
   creatinine + H2O + H+ ⇌ N-Methylhydantoin + Ammonium  (cytosol)
   Genes: WP_001234778.1 or (HMPREF9350_RS09520 or WP_001176295.1)

32. L-Erythro-4-Hydroxyglutamate:2-Oxoglutarate Aminotransferase, EC 2.6.1.1
   2-Oxoglutarate + erythro-4-hydroxy-L-glutamate(1-) → 4-hydroxy-2-oxoglutarate(2-) + L-glutamate  (cytosol)
   Genes: HMPREF9350_RS24195

33. 2-dehydro-3-deoxy-phosphogluconate aldolase, EC 4.1.2.14
   4-hydroxy-2-oxoglutarate(2-) ⇌ glyoxylate + Pyruvate  (cytosol)
   Genes: (HMPREF9350_RS23090 and HMPREF9350_RS23090) or HMPREF9350_RS23090

34. gamma-glutamyl-gamma aminobutyric acid dehydrogenase, EC 1.2.1.-
   gamma-glutamyl-gamma-butyraldehyde + H2O + NADP+ ⇌ gamma-glutamyl-gamma aminobutyric acid + 2 H+ + NADPH  (cytosol)
   Genes: HMPREF9350_RS09405 or (WP_001289162.1 or HMPREF9350_RS16215 or WP_000799956.1)

35. Gamma-glutamyl-gamma aminobutyric acid dehydrogenase, NAD, EC 1.2.1.-
   gamma-glutamyl-gamma-butyraldehyde + H2O + NAD+ ⇌ gamma-glutamyl-gamma aminobutyric acid + 2 H+ + NADH  (cytosol)
   Genes: HMPREF9350_RS09405 or (WP_001289162.1 or WP_000799956.1 or HMPREF9350_RS16215)

36. methylthioadenosine nucleosidase, EC 3.2.2.16
   5-Methylthioadenosine + H2O → 5-Methylthio-D-ribose + Adenine  (cytosol)
   Genes: HMPREF9350_RS11805 and HMPREF9350_RS11805

37. L-ProlineNADP+ 5-oxidoreductase, EC 1.5.1.2
   NADP+ + L-proline ⇌ 1-Pyrroline-5-carboxylate + 2 H+ + NADPH  (cytosol)
   Genes: WP_001295331.1 or HMPREF9350_RS17705

38. L-ProlineNAD+ 5-Oxidoreductase, EC 1.5.1.2, 1.5.99.8
   NAD+ + L-proline → 1-Pyrroline-5-carboxylate + 2 H+ + NADH  (cytosol)
   Genes: HMPREF9350_RS17705 or WP_001295331.1

39. Proline Dehydrogenase, EC 1.5.-.-, 1.5.99.8
   FAD + L-proline → 1-Pyrroline-5-carboxylate + FADH2 + H+  (cytosol)
   Genes: HMPREF9350_RS23785

40. Proline dehydrogenase (trans-4-Hydroxy-L-proline), EC 1.5.99.8
   trans-4-hydroxy-L-proline + FAD ⇌ L-1-Pyrroline-3-hydroxy-5-carboxylate + FADH2 + H+  (cytosol)
   Genes: HMPREF9350_RS23785

41. Glutathionylspermidine amidase, EC 3.5.1.78
   Glutathionylspermidine + H2O → Reduced glutathione + Spermidine  (cytosol)
   Genes: HMPREF9350_RS21745

42. Glutathionylspermidine synthetase, EC 6.3.1.8
   ATP + Reduced glutathione + Spermidine → ADP + Glutathionylspermidine + H+ + phosphate  (cytosol)
   Genes: HMPREF9350_RS21745

43. Spermidine acetyltransferase, EC 2.3.1.57
   Acetyl-CoA + Spermidine → N(1)-acetylspermidinium(2+) + CoA + H+  (cytosol)
   Genes: WP_001138581.1 or HMPREF9350_RS01890

44. Spermidine acetyltransferase (N8), EC 2.3.1.57, 2.6.1.29
   Acetyl-CoA + Spermidine → CoA + H+ + N(8)-acetylspermidinium(2+)  (cytosol)
   Genes: HMPREF9350_RS01890 or WP_001138581.1